Chlorocyclohexane and chlorobenzene degradation in Alicycliphilus denitrificans (strain DSM 14773 / CIP 107495 / K601)
Subsystem of Path2Models BMID000000141259, a genome-scale metabolic model of Alicycliphilus denitrificans (strain DSM 14773 / CIP 107495 / K601). It holds 12 reactions and 15 genes.
The model assigns no subsystems; reactions are grouped by the KEGG pathway of their KEGG reaction, so a group may be only a fragment of its pathway. Arrows are two-way because the pipeline did not curate directions.

reaction | equation | compartment | EC | gene rule | PMID
4-carboxymethylenebut-2-en-4-olide lactonohydrolase | H2O + trans-dienelactone ⇌ H(+) + maleylacetate | intracellular | 3.1.1.45 | Alide2_0338 or Alide2_3628 or MetaCyc_GHU6_4350_MONOMER or MetaCyc_GHU6_338_MONOMER or MetaCyc_GHU6_3674_MONOMER | -
4-Carboxymethylenebut-2-en-4-olide lactonohydrolase | H2O + 4-carboxylatomethylenebut-2-en-4-olide ⇌ H(+) + maleylacetate | intracellular | 3.1.1.45 | Alide2_0338 or Alide2_3628 or MetaCyc_GHU6_4350_MONOMER or MetaCyc_GHU6_338_MONOMER or MetaCyc_GHU6_3674_MONOMER | -
4-carboxymethylenebut-2-en-4-olide lactonohydrolase | H2O + 2,5-dichloro-trans-dienelactone ⇌ H(+) + 2,5-dichloro-4-oxohex-2-enedioate(2-) | intracellular | 3.1.1.45 | Alide2_0338 or Alide2_3628 | -
2,4-dichlorophenol,NADPH:oxygen oxidoreductase(6-hydroxylating) | H2O + 3,5-dichlorocatechol + NADP(+) ⇌ H(+) + 2,4-dichlorophenol + dioxygen + NADPH | intracellular | 1.14.13.20 | Alide2_4275 or MetaCyc_GHU6_4332_MONOMER | -
benzene,NADH:oxygene 1,2-oxidoreductase | H(+) + NADH(2-) + benzene + dioxygen ⇌ cis-1,2-dihydrobenzene-1,2-diol + NAD(+) | intracellular | 1.14.12.3 | Alide2_3869 | -
phenol hydroxylase | H2O + phenol + NAD(+) ⇌ H(+) + NADH(2-) + benzene + dioxygen | intracellular | 1.14.13.- | Alide2_0270 or Alide2_0271 or Alide2_0272 or Alide2_0273 or Alide2_0274 or Alide2_0275 | -
phenol hydroxylase | H(+) + NADH(2-) + phenol + dioxygen ⇌ catechol + H2O + NAD(+) | intracellular | 1.14.13.-, 1.14.13.29, 1.14.13.7 | Alide2_0270 or Alide2_0271 or Alide2_0272 or Alide2_0273 or Alide2_0274 or Alide2_0275 | -
4-chlorophenol,NADPH:oxygen oxidoreductase (6-hydroxylating) | H2O + 4-chlorocatechol + NADP(+) ⇌ H(+) + dioxygen + 4-chlorophenol + NADPH | intracellular | 1.14.13.-, 1.14.13.20 | Alide2_4275 | -
R05406 | H(+) + 5-Chloro-2-hydroxymuconic semialdehyde ⇌ 4-chlorocatechol + dioxygen | intracellular | 1.13.11.2 | Alide2_0277 | -
R05511 | H2O + cis-2-chloro-4-carboxylatomethylenebut-2-en-1,4-olide ⇌ H(+) + 2-chloromaleylacetate | intracellular | 3.1.1.45 | Alide2_0338 or Alide2_3628 | -
Protoanemonin lactonohydrolase | H2O + protoanemonin ⇌ H(+) + cis-Acetylacrylate | intracellular | 3.1.1.45 | Alide2_0338 or Alide2_3628 | -
2,3,5-trichlorodienelactone lactonohydrolase | H2O + 2,3,5-Trichlorodienelactone ⇌ H(+) + 2,3,5-trichloromaleylacetic acid | intracellular | 3.1.1.45 | Alide2_0338 or Alide2_3628 | -

Genes: Alide2_0338, Alide2_3628, MetaCyc_GHU6_4350_MONOMER, MetaCyc_GHU6_338_MONOMER, MetaCyc_GHU6_3674_MONOMER, Alide2_3869, Alide2_4275, MetaCyc_GHU6_4332_MONOMER, Alide2_0277, Alide2_0270, Alide2_0271, Alide2_0272, Alide2_0273, Alide2_0274, Alide2_0275